Xylene degradation in Escherichia coli 'BL21-Gold(DE3)pLysS AG'
Subsystem of Path2Models BMID000000141637, a genome-scale metabolic model of Escherichia coli 'BL21-Gold(DE3)pLysS AG'. It holds 7 reactions and 8 genes.
The model assigns no subsystems; reactions are grouped by the KEGG pathway of their KEGG reaction, so a group may be only a fragment of its pathway. Arrows are two-way because the pipeline did not curate directions.

- H2O + 2-Hydroxy-2,4-pentadienoate <=> 4-hydroxy-2-oxopentanoate in the intracellular. R02601 (EC 4.2.1.-, 4.2.1.80), encoded by ECBD_3307. KEGG R02601.
- pyruvate + acetaldehyde <=> 4-hydroxy-2-oxopentanoate in the intracellular. 4-hydroxy-2-oxopentanoate pyruvate-lyase (acetaldehyde-forming) (EC 4.1.3.39), encoded by ECBD_3305. KEGG R00750.
- H(+) + NADH(2-) + acetyl-CoA(4-) <=> CoA + acetaldehyde + NAD(+) in the intracellular. acetaldehyde:NAD+ oxidoreductase (CoA-acetylating) (EC 1.2.1.10), encoded by ECBD_1235 or ECBD_2383 or ECBD_3306. KEGG R00228.
- H(+) + NADH(2-) + dioxygen + p-cumate <=> cis-5,6-dihydroxy-4-isopropylcyclohexa-1,3-dienecarboxylate + NAD(+) in the intracellular. R05247 (EC 1.13.11.-, 1.14.12.-), encoded by ECBD_1142 or ECBD_1144. KEGG R05247.
- 2-Hydroxy-cis-hex-2,4-dienoate + H2O <=> 4-hydroxy-2-oxohexanoate in the intracellular. R05297 (EC 4.2.1.132, 4.2.1.80), encoded by ECBD_3307. KEGG R05297, R05864.
- pyruvate + propanal <=> 4-hydroxy-2-oxohexanoate in the intracellular. R05298 (EC 4.1.3.-, 4.1.3.39), encoded by ECBD_3305. KEGG R05298.
- 2-Hydroxy-5-methyl-cis,cis-muconate <=> 5-methyl-2-oxo-3-hexene-1,6-dioate in the intracellular. 2-Hydroxy-5-methyl-cis,cis-muconate 2-Oxo-5-methyl-cis-muconate isomerase (EC 5.3.2.-), encoded by ECBD_2177. KEGG R05389.

Genes: ECBD_3305, ECBD_3307, ECBD_1235, ECBD_2383, ECBD_3306, ECBD_1142, ECBD_1144, ECBD_2177